Cardiolipin Biosynthesis CL(8:0/i-12:0/13:0/a-13:0) (PW583072)

Organism: Bos taurus
Category: Metabolic
Propagated by homology from PW379618

Reactions among these elements
1. Dihydroxyacetone phosphate + NADH => Glycerol 3-phosphate + NAD; catalysed by Glycerol-3-phosphate dehydrogenase [NAD(+)], cytoplasmic (GPD1)
2. Octanoyl-CoA + Glycerol 3-phosphate => Coenzyme A + LysoPA(8:0/0:0); catalysed by Glycerol-3-phosphate acyltransferase (GNPAT)
3. LysoPA(8:0/0:0) + Isododecanoyl-CoA => Coenzyme A + PA(8:0/i-12:0); catalysed by 1-Acyl-sn-glycerol-3-phosphate acyltransferase epsilon

Proteins
Glycerol-3-phosphate dehydrogenase [NAD(+)], cytoplasmic (GPD1, Q5EA88); Glycerol-3-phosphate dehydrogenase [NAD(+)], cytoplasmic (GPD1, Q2HJE6); Phosphatidate cytidylyltransferase 2 (CDS2, A0JNC1); CDP-diacylglycerol--glycerol-3-phosphate 3-phosphatidyltransferase, mitochondrial (PGS1, Q2KJ28); Glycerol-3-phosphate acyltransferase; 1-Acyl-sn-glycerol-3-phosphate acyltransferase epsilon; Phosphatidylglycerophosphatase and protein-tyrosine phosphatase 1; Cardiolipin synthase

Genes in the diagram
GPAM, AGPAT4, PTPMT1, CRLS1

Metabolites
Coenzyme A; Cytidine monophosphate; Cytidine triphosphate; Dihydroxyacetone phosphate; Glycerol 3-phosphate; Hydrogen Ion; Isododecanoyl-CoA; LysoPA(8:0/0:0); NAD; NADH; Octanoyl-CoA; PA(8:0/i-12:0); PG(16:0/16:0); Phosphate; Pyrophosphate; Water

Summary
Cardiolipin (CL) is an important component of the inner mitochondrial membrane where it constitutes about 20% of the total lipid composition. It is essential for the optimal function of numerous enzymes that are involved in mitochondrial energy metabolism (Wikipedia). Cardiolipin biosynthesis occurs mainly in the mitochondria, but there also exists an alternative synthesis route for CDP-diacylglycerol that takes place in the endoplasmic reticulum. This second route may supplement this pathway. All membrane-localized enzymes are coloured dark green in the image. First, dihydroxyacetone phosphate (or glycerone phosphate) from glycolysis is used by the cytosolic enzyme glycerol-3-phosphate dehydrogenase [NAD(+)] to synthesize sn-glycerol 3-phosphate. Second, the mitochondrial outer membrane enzyme glycerol-3-phosphate acyltransferase esterifies an acyl-group to the sn-1 position of sn-glycerol 3-phosphate to form 1-acyl-sn-glycerol 3-phosphate (lysophosphatidic acid or LPA). Third, the enzyme 1-acyl-sn-glycerol-3-phosphate acyltransferase converts LPA into phosphatidic acid (PA or 1,2-diacyl-sn-glycerol 3-phosphate) by esterifying an acyl-group to the sn-2 position of the glycerol backbone. PA is then transferred to the inner mitochondrial membrane to continue cardiolipin synthesis. Fourth, magnesium-dependent phosphatidate cytidylyltransferase catalyzes the conversion of PA into CDP-diacylglycerol. Fifth, CDP-diacylglycerol--glycerol-3-phosphate 3-phosphatidyltransferase synthesizes phosphatidylglycerophosphate (PGP). Sixth, phosphatidylglycerophosphatase and protein-tyrosine phosphatase dephosphorylates PGP to form phosphatidylglycerol (PG). Last, cardiolipin synthase catalyzes the synthesis of cardiolipin by transferring a phosphatidyl group from a second CDP-diacylglycerol to PG. It requires a divalent metal cation cofactor.